tryptophan synthesis in Arabidopsis thaliana
Subsystem of ArabidopsisCoreModel (pwendering/ArabidopsisCoreModel), a genome-scale metabolic model of Arabidopsis thaliana. It holds 6 reactions and 14 genes.

reaction | equation | compartment | EC | gene rule | PMID
ANTS_h: ANT synthase | Chorismate + L-Glutamine → H+ + Pyruvate + L-Glutamate + Anthranilate | chloroplast | 4.1.3.27 | AT1G24807 and (AT3G55870 or ASA1 or ASA2) | -
ANTPRT_h: ANT PR-transferase | 5-Phosphoribosyl 1-pyrophosphate + Anthranilate → H+ + Diphosphate + 5-Phosphoribosyl-anthranilate | chloroplast | 2.4.2.18 | TRP1 | -
PRANTI_h: PR-ANT isomerase | 5-Phosphoribosyl-anthranilate → 1-(2-Carboxyphenylamino)-1-deoxy-D-ribulose 5-phosphate | chloroplast | 5.3.1.24 | PAI2 or PAI3 or PAI1 | -
IndGPS_h: Ind-GP synthase | H+ + 1-(2-Carboxyphenylamino)-1-deoxy-D-ribulose 5-phosphate → H2O + CO2 + Indole-glycerol 3-phosphate | chloroplast | 4.1.1.48 | AT5G48220 or AT2G04400 | -
IndGPL_h: Ind-GP lyase | Indole-glycerol 3-phosphate → D-Glyceraldehyde 3-phosphate + Indole | chloroplast | 4.1.2.8 | TSA1 or AT4G02610 | -
TrpS_h: Trp synthase | L-Serine + Indole → H2O + L-Tryptophan | chloroplast | 4.2.1.20, 4.2.1.222 | TSA1 and (TSB2 or TSB1) | -

Genes: AT1G24807, AT3G55870, ASA1, ASA2, TRP1, PAI2, PAI3, PAI1, AT5G48220, AT2G04400, TSA1, AT4G02610, TSB2, TSB1